One subsystem of Chalmers_halov2 (helloftroy/PhD-Programs), a genome-scale metabolic model of an organism or community that the file does not name: 3 reactions and 3 genes.
The model file names no subsystems; reactions are grouped by the subsystem or pathway that their identifiers have in BiGG, VMH, KEGG or MetaCyc, so a group may be only a fragment of its pathway.

- 3-hydroxypropanoyl-CoA ⇌ acryloyl-CoA + H2O in the cytosol. 3-hydroxypropionyl-CoA dehydratase;D-specific acryloyl-CoA hydratase, encoded by TD01GL003625.
- 3-Hydroxypropanoate + NAD+ → Malonate semialdehyde + NADH + H+ in the cytosol. 3-hydroxypropionate dehydrogenase;3-hydroxypropanonate dehydrogenase, encoded by TD01GL002817.
- ATP + CoA + propanoate → AMP + Diphosphate + Propanoyl-CoA in the cytosol. propionyl-CoA synthetase;propanoate:CoA ligase (AMP-forming);propionate-CoA ligase, encoded by TD01GL001777.

Subsystem: beta-alanine biosynthesis II